One subsystem of phaeogem Ectocarpus sp2 MALE, a genome-scale metabolic model of Ectocarpus: 5 reactions and 28 genes.

- (R)-methylmalonyl-CoA <-> succinyl-CoA in the cytosol. (R)-2-Methyl-3-oxopropanoyl-CoA CoA-carbonylmutase, encoded by Ecto_sp2_M_contig9802_16687_1.
- ATP + propanoyl-CoA + hydrogencarbonate <-> phosphate + ADP + H+ + (S)-methylmalonyl-CoA in the cytosol. Propanoyl-CoA:carbon-dioxide ligase (ADP-forming), encoded by (Ecto_sp2_M_contig5139_11591_1) or (Ecto_sp2_M_contig2892_7860_1) or (Ecto_sp2_M_contig2540_7068_1) or (Ecto_sp2_M_contig2962_8021_1) or (Ecto_sp2_M_contig5139_11591_1 and Ecto_sp2_M_contig2892_7860_1) or (Ecto_sp2_M_contig15699_3710_1) or (Ecto_sp2_M_contig2365_6592_1) or (Ecto_sp2_M_contig6429_13321_1) or (Ecto_sp2_M_contig1290_2124_1).
- hydrogencarbonate + H+ <-> CO2 + H2O in the cytosol. Carbonic acid hydro-lyase, encoded by (Ecto_sp2_M_contig9269_16202_1) or (Ecto_sp2_M_contig15256_3489_1) or (Ecto_sp2_M_contig8819_15803_1) or (Ecto_sp2_M_contig4259_10314_1) or (Ecto_sp2_M_contig519_11665_1) or (Ecto_sp2_M_contig2184_6098_1 and Ecto_sp2_M_contig4259_10314_1) or (Ecto_sp2_M_contig2184_6098_1) or (Ecto_sp2_M_contig9269_16202_1 and Ecto_sp2_M_contig8819_15803_1).
- hydrogencarbonate + a [biotin carboxyl-carrier-protein dimer]-N6-biotinyl-L-lysine + ATP -> phosphate + a [carboxyl-carrier protein dimer]-N6-carboxybiotinyl-L-lysine + ADP + H+ in the cytosol. biotin carboxylase, encoded by (Ecto_sp2_M_contig9833_16708_1) or (Ecto_sp2_M_contig5861_12588_1) or (Ecto_sp2_M_contig176_4585_1) or (Ecto_sp2_M_contig12644_1925_1) or (Ecto_sp2_M_contig6744_13710_1) or (Ecto_sp2_M_contig12644_1925_1 and Ecto_sp2_M_contig3559_9160_1) or (Ecto_sp2_M_contig15847_3785_1) or (Ecto_sp2_M_contig5861_12588_1 and Ecto_sp2_M_contig15847_3785_1 and Ecto_sp2_M_contig9833_16708_1) or (Ecto_sp2_M_contig3559_9160_1) or (Ecto_sp2_M_contig2962_8021_1) or (Ecto_sp2_M_contig9609_16511_1) or (Ecto_sp2_M_contig11713_1298_1).
- acetyl-CoA + a [carboxyl-carrier protein dimer]-N6-carboxybiotinyl-L-lysine -> malonyl-CoA + a [biotin carboxyl-carrier-protein dimer]-N6-biotinyl-L-lysine in the cytosol. RXN0-5055, encoded by (Ecto_sp2_M_contig5139_11591_1 and Ecto_sp2_M_contig2892_7860_1) or (Ecto_sp2_M_contig2540_7068_1) or (Ecto_sp2_M_contig9833_16708_1) or (Ecto_sp2_M_contig176_4585_1) or (Ecto_sp2_M_contig15847_3785_1) or (Ecto_sp2_M_contig17735_4650_1 and Ecto_sp2_M_contig17724_4645_1) or (Ecto_sp2_M_contig5139_11591_1) or (Ecto_sp2_M_contig5861_12588_1) or (Ecto_sp2_M_contig24281_6759_1 and Ecto_sp2_M_contig19678_5359_1) or (Ecto_sp2_M_contig2892_7860_1) or (Ecto_sp2_M_contig2365_6592_1) or (Ecto_sp2_M_contig19678_5359_1) or (Ecto_sp2_M_contig6744_13710_1) or (Ecto_sp2_M_contig19678_5359_1 and Ecto_sp2_M_contig17735_4650_1 and Ecto_sp2_M_contig24281_6759_1 and Ecto_sp2_M_contig17724_4645_1) or (Ecto_sp2_M_contig6429_13321_1) or (Ecto_sp2_M_contig1290_2124_1) or (Ecto_sp2_M_contig5861_12588_1 and Ecto_sp2_M_contig15847_3785_1 and Ecto_sp2_M_contig9833_16708_1).

Genes: Ecto_sp2_M_contig9833_16708_1, Ecto_sp2_M_contig5861_12588_1, Ecto_sp2_M_contig176_4585_1, Ecto_sp2_M_contig12644_1925_1, Ecto_sp2_M_contig6744_13710_1, Ecto_sp2_M_contig3559_9160_1, Ecto_sp2_M_contig15847_3785_1, Ecto_sp2_M_contig2962_8021_1, Ecto_sp2_M_contig9609_16511_1, Ecto_sp2_M_contig11713_1298_1, Ecto_sp2_M_contig9802_16687_1, Ecto_sp2_M_contig5139_11591_1, Ecto_sp2_M_contig2892_7860_1, Ecto_sp2_M_contig2540_7068_1, Ecto_sp2_M_contig15699_3710_1, Ecto_sp2_M_contig2365_6592_1, Ecto_sp2_M_contig6429_13321_1, Ecto_sp2_M_contig1290_2124_1, Ecto_sp2_M_contig17735_4650_1, Ecto_sp2_M_contig17724_4645_1, Ecto_sp2_M_contig24281_6759_1, Ecto_sp2_M_contig19678_5359_1, Ecto_sp2_M_contig9269_16202_1, Ecto_sp2_M_contig15256_3489_1, Ecto_sp2_M_contig8819_15803_1, Ecto_sp2_M_contig4259_10314_1, Ecto_sp2_M_contig519_11665_1, Ecto_sp2_M_contig2184_6098_1

Subsystem: 3-hydroxypropanoate cycle